Pathway: Biosynthesis of nucleotide sugars - Thermocoleostomius sinensis
KEGG pathway tsin01250
Organism: Thermocoleostomius sinensis (Prokaryotes > Bacteria > Cyanobacteriota > Thermocoleostomius)
Derived from the reference map by orthology, which does not show that the pathway is active here.
Class: Pathway map

[UDP-MurNAc biosynthesis, Fru-6P => UDP-MurNAc (module M00995, complete in this genome)]
(1) D-Fructose 6-phosphate => D-Glucosamine 6-phosphate. L-Glutamine + D-Fructose 6-phosphate <=> L-Glutamate + D-Glucosamine 6-phosphate (R00768, EC 2.6.1.16). Catalysed by glutamine---fructose-6-phosphate transaminase (isomerizing): glmS (OXH18_04295).
(2) D-Glucosamine 6-phosphate => alpha-D-Glucosamine 1-phosphate. alpha-D-Glucosamine 1-phosphate <=> D-Glucosamine 6-phosphate (R02060, EC 5.4.2.10). Catalysed by phosphoglucosamine mutase: glmM (OXH18_08255).
(3) alpha-D-Glucosamine 1-phosphate => N-Acetyl-alpha-D-glucosamine 1-phosphate. Acetyl-CoA + alpha-D-Glucosamine 1-phosphate <=> CoA + N-Acetyl-alpha-D-glucosamine 1-phosphate (R05332, EC 2.3.1.157). Catalysed by bifunctional UDP-N-acetylglucosamine pyrophosphorylase / glucosamine-1-phosphate N-acetyltransferase: glmU (OXH18_10580).
(4) N-Acetyl-alpha-D-glucosamine 1-phosphate => UDP-N-acetyl-alpha-D-glucosamine. UTP + N-Acetyl-alpha-D-glucosamine 1-phosphate <=> Diphosphate + UDP-N-acetyl-alpha-D-glucosamine (R00416, EC 2.7.7.23). Catalysed by bifunctional UDP-N-acetylglucosamine pyrophosphorylase / glucosamine-1-phosphate N-acetyltransferase: glmU.
(5) UDP-N-acetyl-alpha-D-glucosamine => UDP-N-acetyl-3-(1-carboxyvinyl)-D-glucosamine. Phosphoenolpyruvate + UDP-N-acetyl-alpha-D-glucosamine <=> UDP-N-acetyl-3-(1-carboxyvinyl)-D-glucosamine + Orthophosphate (R00660, EC 2.5.1.7). Catalysed by UDP-N-acetylglucosamine 1-carboxyvinyltransferase: murA (OXH18_23360).
(6) UDP-N-acetyl-3-(1-carboxyvinyl)-D-glucosamine => UDP-N-acetylmuramate. UDP-N-acetylmuramate + NAD+ <=> UDP-N-acetyl-3-(1-carboxyvinyl)-D-glucosamine + NADH + H+ (R03191, EC 1.3.1.98). Catalysed by UDP-N-acetylmuramate dehydrogenase: murB (OXH18_20485). Alternatively: UDP-N-acetylmuramate + NADP+ <=> UDP-N-acetyl-3-(1-carboxyvinyl)-D-glucosamine + NADPH + H+ (R03192, EC 1.3.1.98). Catalysed by UDP-N-acetylmuramate dehydrogenase: murB.

[dTDP-L-Rha biosynthesis, Glc-1P => dTDP-L-Rha (module M00793, complete in this genome)]
(1) D-Glucose 1-phosphate => dTDP-glucose. dTTP + D-Glucose 1-phosphate <=> Diphosphate + dTDP-glucose (R02328, EC 2.7.7.24). Catalysed by glucose-1-phosphate thymidylyltransferase: OXH18_05675, OXH18_11270.
(2) dTDP-glucose => dTDP-4-oxo-6-deoxy-D-glucose. dTDP-glucose <=> dTDP-4-oxo-6-deoxy-D-glucose + H2O (R06513, EC 4.2.1.46). Catalysed by dTDP-glucose 4,6-dehydratase: rfbB (OXH18_11265).
(3) dTDP-4-oxo-6-deoxy-D-glucose <=> dTDP-4-dehydro-beta-L-rhamnose (R06514, EC 5.1.3.13). Catalysed by dTDP-4-dehydrorhamnose 3,5-epimerase: rfbC (OXH18_11280), rfbC (OXH18_17355).
(4) dTDP-4-dehydro-beta-L-rhamnose => dTDP-L-rhamnose. dTDP-L-rhamnose + NADP+ <=> dTDP-4-dehydro-beta-L-rhamnose + NADPH + H+ (R02777, EC 1.1.1.133). Catalysed by dTDP-4-dehydrorhamnose reductase: OXH18_08905, rfbD (OXH18_11275).

[UDP-Glc biosynthesis, Glc => UDP-Glc (module M00549, complete in this genome)]
(1) alpha-D-Glucose => alpha-D-Glucose 6-phosphate. ATP + alpha-D-Glucose <=> ADP + alpha-D-Glucose 6-phosphate (R01786, EC 2.7.1.2). Catalysed by glucokinase: OXH18_19785; glucokinase: OXH18_18785. Alternatively: Polyphosphate + alpha-D-Glucose <=> Polyphosphate + alpha-D-Glucose 6-phosphate (R02189, EC 2.7.1.63). Catalysed by polyphosphate glucokinase: OXH18_12770.
(2) alpha-D-Glucose 6-phosphate => D-Glucose 1-phosphate. D-Glucose 1-phosphate <=> alpha-D-Glucose 6-phosphate (R00959, EC 5.4.2.2). Catalysed by phosphoglucomutase: pgm (OXH18_10200).
(3) D-Glucose 1-phosphate => UDP-glucose. Reaction R00289. No gene is listed for this step.

[GDP-Man biosynthesis, Fru-6P => GDP-Man (module M01000, complete in this genome)]
(1) D-Fructose 6-phosphate <=> D-Mannose 6-phosphate. D-Mannose 6-phosphate <=> D-Fructose 6-phosphate (R00772, EC 5.3.1.8). Catalysed by mannose-6-phosphate isomerase: OXH18_18135.
(2) D-Mannose 6-phosphate <=> D-Mannose 1-phosphate (R01818, EC 5.4.2.8). Catalysed by mannose-1-phosphate guanylyltransferase / phosphomannomutase: OXH18_23560.
(3) D-Mannose 1-phosphate => GDP-mannose. GTP + D-Mannose 1-phosphate <=> Diphosphate + GDP-mannose (R00885, EC 2.7.7.13). Catalysed by mannose-1-phosphate guanylyltransferase: OXH18_16620; mannose-1-phosphate guanylyltransferase: OXH18_20430; mannose-1-phosphate guanylyltransferase / phosphomannomutase: OXH18_23560.

[GDP-L-Fuc biosynthesis, GDP-Man => GDP-L-Fuc (module M01016, complete in this genome)]
(1) GDP-mannose => GDP-4-dehydro-6-deoxy-D-mannose. GDP-mannose <=> GDP-4-dehydro-6-deoxy-D-mannose + H2O (R00888, EC 4.2.1.47). Catalysed by GDPmannose 4,6-dehydratase: gmd (OXH18_17550), OXH18_23865.
(2) GDP-4-dehydro-6-deoxy-D-mannose => GDP-L-fucose. GDP-L-fucose + NADP+ <=> GDP-4-dehydro-6-deoxy-D-mannose + NADPH + H+ (R05692, EC 1.1.1.271). Catalysed by GDP-L-fucose synthase: OXH18_17545.

[UDP-GlcA/GalA biosynthesis, UDP-Glc => UDP-GlcA => UDP-GalA (module M00999, complete in this genome)]
(1) UDP-glucose => UDP-glucuronate. UDP-glucose + H2O + 2 NAD+ <=> UDP-glucuronate + 2 NADH + 2 H+ (R00286, EC 1.1.1.22). Catalysed by UDPglucose 6-dehydrogenase: OXH18_05795.
(2) UDP-glucuronate <=> UDP-D-galacturonate (R01385, EC 5.1.3.6). Catalysed by UDP-glucuronate 4-epimerase: OXH18_12935, OXH18_16185.

[ADP-LDmanHep biosynthesis, sedoheptulose-7P => ADP-LDmanHep (module M00064, partly present)]
(1) Sedoheptulose 7-phosphate => D-glycero-beta-D-manno-Heptose 7-phosphate. Reaction R05645. No gene is listed for this step.
(2) D-glycero-beta-D-manno-Heptose 7-phosphate => D-glycero-beta-D-manno-Heptose 1,7-bisphosphate. ATP + D-glycero-beta-D-manno-Heptose 7-phosphate <=> ADP + D-glycero-beta-D-manno-Heptose 1,7-bisphosphate (R05646, EC 2.7.1.167). Catalysed by D-beta-D-heptose 7-phosphate kinase / D-beta-D-heptose 1-phosphate adenosyltransferase: rfaE2 (OXH18_07075).
(3) D-glycero-beta-D-manno-Heptose 1,7-bisphosphate => D-glycero-beta-D-manno-Heptose 1-phosphate. D-glycero-beta-D-manno-Heptose 1,7-bisphosphate + H2O <=> D-glycero-beta-D-manno-Heptose 1-phosphate + Orthophosphate (R05647, EC 3.1.3.82). Catalysed by D-glycero-D-manno-heptose 1,7-bisphosphate phosphatase: OXH18_07080.
(4) D-glycero-beta-D-manno-Heptose 1-phosphate => ADP-D-glycero-beta-D-manno-heptose. ATP + D-glycero-beta-D-manno-Heptose 1-phosphate <=> Diphosphate + ADP-D-glycero-beta-D-manno-heptose (R05644, EC 2.7.7.70). Catalysed by D-beta-D-heptose 7-phosphate kinase / D-beta-D-heptose 1-phosphate adenosyltransferase: rfaE2.
(5) ADP-D-glycero-beta-D-manno-heptose => ADP-L-glycero-beta-D-manno-heptose. Reaction R05176. No gene is listed for this step.

[CDP-Abe biosynthesis, Glc-1P => CDP-Abe (module M01030, partly present)]
(1) D-Glucose 1-phosphate => CDP-glucose. CTP + D-Glucose 1-phosphate <=> Diphosphate + CDP-glucose (R00956, EC 2.7.7.33). Catalysed by glucose-1-phosphate cytidylyltransferase: rfbF (OXH18_17345).
(2) CDP-glucose => CDP-4-dehydro-6-deoxy-D-glucose. CDP-glucose <=> CDP-4-dehydro-6-deoxy-D-glucose + H2O (R02426, EC 4.2.1.45). Catalysed by CDP-glucose 4,6-dehydratase: rfbG (OXH18_11545), rfbG (OXH18_17350).
(3) CDP-4-dehydro-6-deoxy-D-glucose => CDP-4-dehydro-3,6-dideoxy-D-glucose. Reaction R03391 or R03392. No gene is listed for this step.
(4) CDP-4-dehydro-3,6-dideoxy-D-glucose => CDP-abequose. Reaction R08711. No gene is listed for this step.

[Further reactions]
* D-glycero-alpha-D-manno-Heptose 1,7-bisphosphate => D-glycero-alpha-D-manno-Heptose 1-phosphate. D-glycero-alpha-D-manno-Heptose 1,7-bisphosphate + H2O <=> D-glycero-alpha-D-manno-Heptose 1-phosphate + Orthophosphate (R09771, EC 3.1.3.83). Catalysed by D-glycero-D-manno-heptose 1,7-bisphosphate phosphatase: OXH18_07080.
* 1,6-Anhydro-N-acetyl-beta-muramate => N-Acetylmuramic acid 6-phosphate. ATP + 1,6-Anhydro-N-acetyl-beta-muramate + H2O <=> ADP + N-Acetylmuramic acid 6-phosphate (R12755, EC 2.7.1.170). Catalysed by anhydro-N-acetylmuramic acid kinase: OXH18_01960.
* UDP-glucuronate => UDP-D-xylose. UDP-glucuronate <=> UDP-D-xylose + CO2 (R01384, EC 4.1.1.35). Catalysed by UDP-glucuronate decarboxylase: OXH18_05800.
* UDP-N-acetyl-alpha-D-glucosamine <=> UDP-N-acetyl-D-mannosamine (R00420, EC 5.1.3.14). Catalysed by UDP-N-acetylglucosamine 2-epimerase (non-hydrolysing): wecB (OXH18_24655).
* UDP-glucose <=> UDP-alpha-D-galactose (R00291, EC 5.1.3.2). Catalysed by UDP-glucose 4-epimerase: galE (OXH18_21190), OXH18_22405.
* D-Glucose 1-phosphate => ADP-glucose. ATP + D-Glucose 1-phosphate <=> Diphosphate + ADP-glucose (R00948, EC 2.7.7.27). Catalysed by glucose-1-phosphate adenylyltransferase: OXH18_04360.
* alpha-D-Glucose 6-phosphate <=> D-Fructose 6-phosphate (R13199, EC 5.3.1.9). Catalysed by glucose-6-phosphate isomerase: OXH18_03025.
* UDP-glucose => UDP-6-sulfoquinovose. UDP-glucose + Sulfite <=> UDP-6-sulfoquinovose + H2O (R05775, EC 3.13.1.1). Catalysed by UDP-sulfoquinovose synthase: OXH18_07660.
* D-Fructose => D-Fructose 6-phosphate. ATP + D-Fructose <=> ADP + D-Fructose 6-phosphate (R00760, EC 2.7.1.4). Catalysed by fructokinase: OXH18_01995.

[Modules complete in this genome]
* UDP-Glc biosynthesis, Glc => UDP-Glc (M00549)
* dTDP-L-Rha biosynthesis, Glc-1P => dTDP-L-Rha (M00793)
* UDP-GlcNAc biosynthesis, prokaryotes, Fru-6P => UDP-GlcNAc (M00909)
* UDP-MurNAc biosynthesis, Fru-6P => UDP-MurNAc (M00995)
* GDP-L-Fuc biosynthesis, GDP-Man => GDP-L-Fuc (M01016)
* UDP-GlcA/GalA biosynthesis, UDP-Glc => UDP-GlcA => UDP-GalA (M00999)
* GDP-Man biosynthesis, Fru-6P => GDP-Man (M01000)
